TCA cycle in Acinetobacter baumannii strain 1413216.3
Subsystem of iCN718 strain model 1413216.3, a genome-scale metabolic model of Acinetobacter baumannii strain 1413216.3. It holds 11 reactions and 17 genes.

1. Citrate synthase, EC 2.3.3.1, 2.3.3.16, 2.3.3.3
   Acetyl-CoA + H2O + Oxaloacetate -> Citrate + CoA + H+  (cytosol)
   Genes: ABAYE0773

2. Aconitate hydratase, EC 4.2.1.3
   Citrate <-> Isocitrate  (cytosol)
   Genes: ABAYE1432 or ABAYE3228 or ABAYE3791

3. Isocitrate dehydrogenase (NADP), EC 1.1.1.42
   Isocitrate + NADP+ -> 2-Oxoglutarate + CO2 + NADPH  (cytosol)
   Genes: ABAYE0980 or ABAYE0982

4. Oxoglutarate dehydrogenase (lipoamide), EC 1.2.4.2
   2-Oxoglutarate + H+ + Lipoamide C8H15NOS2 -> CO2 + S Succinyldihydrolipoamide C12H20NO4S2  (cytosol)
   Genes: ABAYE0780

5. Oxoglutarate dehydrogenase (dihydrolipoamide S-succinyltransferase), EC 2.3.1.61
   CoA + S Succinyldihydrolipoamide C12H20NO4S2 -> Dihydrolipoamide C8H17NOS2 + Succinyl-CoA  (cytosol)
   Genes: ABAYE0781

6. Succinyl-CoA synthetase (ADP-forming), EC 6.2.1.5
   ATP C10H12N5O13P3 + CoA + Succinate <-> ADP C10H12N5O10P2 + Phosphate + Succinyl-CoA  (cytosol)
   Genes: ABAYE0783 and ABAYE0784

7. Succinate dehydrogenase, EC 1.3.5.1
   FAD + Succinate -> FADH2 + Fumarate  (cytosol)
   Genes: ABAYE0774 and ABAYE0775 and ABAYE0776 and sdhB [ABAYE0777]

8. Fumarate reductase
   Fumarate + Menaquinol 8 -> Menaquinone 8 + Succinate  (cytosol)
   Genes: ABAYE0774 and ABAYE0775 and ABAYE0776 and sdhB [ABAYE0777]

9. Fumarate reductase, EC 1.3.99.1
   2-Demethylmenaquinol 8 + Fumarate -> 2-Demethylmenaquinone 8 + Succinate  (cytosol)
   Genes: ABAYE0774 and ABAYE0775 and ABAYE0776 and sdhB [ABAYE0777]

10. Fumarase, EC 4.2.1.2
   Fumarate + H2O <-> L-Malate  (cytosol)
   Genes: ABAYE1563 or ABAYE3284

11. Malate dehydrogenase, EC 1.1.1.299, 1.1.1.37
   L-Malate + NAD+ <-> H+ + NADH + Oxaloacetate  (cytosol)
   Genes: ABAYE0465